AAA028G02Balanced (celawson87/reverseEcology): Teichoic and lipoteichoic acids biosynthesis|Methicillin resistance in Staphylococci|Teichuronic acid biosynthesis
Organism: an organism or community that the file does not name
10 reactions and 1 gene.

1. myristoyl lipoteichoic acid synthesis4 linked N acetylglucosamine substituted, EC 2.7.8.-
   Myristoyllipoteichoic acid (n=24), linked, unsubstituted + 24 UDP-N-acetylglucosamine <=> 24 UDP + Myristoyllipoteichoic acid (n=24), linked, N-acetyl-D-glucosamine  (cytoplasm)
   Genes: AAA028G02_AnnotatedGenome.CDS.1888

2. anteisoheptadecanoyl lipoteichoic acid synthesis4 linked N acetylglucosamine substituted, EC 2.7.8.-
   24 UDP-N-acetylglucosamine + Anteisoheptadecanoyllipoteichoic acid (n=24), linked, unsubstituted <=> 24 UDP + Anteisoheptadecanoyllipoteichoic acid (n=24), linked, N-acetyl-D-glucosamine  (cytoplasm)
   Genes: AAA028G02_AnnotatedGenome.CDS.1888

3. isohexadecanoyl lipoteichoic acid synthesis4 linked N acetylglucosamine substituted, EC 2.7.8.-
   24 UDP-N-acetylglucosamine + Isohexadecanoyllipoteichoic acid (n=24), linked, unsubstituted <=> 24 UDP + Isohexadecanoyllipoteichoic acid (n=24), linked, N-acetyl-D-glucosamine  (cytoplasm)
   Genes: AAA028G02_AnnotatedGenome.CDS.1888

4. stearoyl lipoteichoic acid synthesis4 linked N acetylglucosamine substituted, EC 2.7.8.-
   24 UDP-N-acetylglucosamine + Stearoyllipoteichoic acid (n=24), linked, unsubstituted <=> 24 UDP + Stearoyllipoteichoic acid (n=24), linked, N-acetyl-D-glucosamine  (cytoplasm)
   Genes: AAA028G02_AnnotatedGenome.CDS.1888

5. palmitoyl lipoteichoic acid synthesis4 linked N acetylglucosamine substituted, EC 2.7.8.-
   24 UDP-N-acetylglucosamine + Palmitoyllipoteichoic acid (n=24), linked, unsubstituted <=> 24 UDP + Palmitoyllipoteichoic acid (n=24), linked, N-acetyl-D-glucosamine  (cytoplasm)
   Genes: AAA028G02_AnnotatedGenome.CDS.1888

6. isotetradecanoyl lipoteichoic acid synthesis4 linked N acetylglucosamine substituted, EC 2.7.8.-
   24 UDP-N-acetylglucosamine + Isotetradecanoyllipoteichoic acid (n=24), linked, unsubstituted <=> 24 UDP + Isotetradecanoyllipoteichoic acid (n=24), linked, N-acetyl-D-glucosamine  (cytoplasm)
   Genes: AAA028G02_AnnotatedGenome.CDS.1888

7. isoheptadecanoyl lipoteichoic acid synthesis4 linked N acetylglucosamine substituted, EC 2.7.8.-
   24 UDP-N-acetylglucosamine + Isoheptadecanoyllipoteichoic acid (n=24), linked, unsubstituted <=> 24 UDP + Isoheptadecanoyllipoteichoic acid (n=24), linked, N-acetyl-D-glucosamine  (cytoplasm)
   Genes: AAA028G02_AnnotatedGenome.CDS.1888

8. anteisopentadecanoyl lipoteichoic acid synthesis4 linked N acetylglucosamine substituted, EC 2.7.8.-
   24 UDP-N-acetylglucosamine + Anteisopentadecanoyllipoteichoic acid (n=24), linked, unsubstituted <=> 24 UDP + Anteisopentadecanoyllipoteichoic acid (n=24), linked, N-acetyl-D-glucosamine  (cytoplasm)
   Genes: AAA028G02_AnnotatedGenome.CDS.1888

9. UDP-N-acetylglucosamine:undecaprenylphosphate N-acetylglucosamine -1-phosphate transferase, EC 2.7.8.33
   UDP-N-acetylglucosamine + Undecaprenylphosphate <=> UMP + Undecaprenyl diphospho N-acetyl-glucosamine  (cytoplasm)
   Genes: AAA028G02_AnnotatedGenome.CDS.1888

10. isopentadecanoyl lipoteichoic acid synthesis4 linked N acetylglucosamine substituted, EC 2.7.8.-
   24 UDP-N-acetylglucosamine + Isopentadecanoyllipoteichoic acid (n=24), linked, unsubstituted <=> 24 UDP + Isopentadecanoyllipoteichoic acid (n=24), linked, N-acetyl-D-glucosamine  (cytoplasm)
   Genes: AAA028G02_AnnotatedGenome.CDS.1888